Citric acid cycle in Staphylococcus aureus M1063
Subsystem of AGORA2 Staphylococcus aureus M1063, a genome-scale metabolic model of Staphylococcus aureus M1063, version 2.01. It holds 21 reactions and 21 genes.

- Citrate <=> cis-Aconitate + H2O in the cytosol. aconitase (half-reaction A, Citrate hydro-lyase) (EC 4.2.1.3), encoded by U5G_RS15280 and unknown gene.
- cis-Aconitate + H2O <=> Isocitrate in the cytosol. aconitase (half-reaction B, Isocitrate hydro-lyase) (EC 4.2.1.3), encoded by unknown gene and U5G_RS15280.
- Isocitrate + NAD+ => 2-Oxoglutarate + CO2 + NADH in the cytosol. isocitrate dehydrogenase NAD irreversible, no gene assigned.
- CO2 + Reduced ferredoxin + Succinyl-CoA <=> 2-Oxoglutarate + CoA + Oxidized ferredoxin + H+ in the cytosol. 2-oxoglutarate synthase (rev) (EC 1.2.7.3), encoded by U5G_RS14980 or U5G_RS14985.
- 2-Oxoglutarate + H+ + Thiamine diphosphate => 3-Carboxy-1-hydroxypropyl-ThPP + CO2 in the cytosol. 2-oxoglutarate dehydrogenase (EC 1.2.4.2), encoded by 1158463.3.2167_12.peg or 1158463.3.2168_11.peg.
- 3-Carboxy-1-hydroxypropyl-ThPP + lipoamide <=> S-Succinyldihydrolipoamide + Thiamine diphosphate in the cytosol. 3-Carboxy-1-hydroxypropyl-ThPP:lipoamide (EC 1.2.4.2), encoded by 1158463.3.2167_12.peg or 1158463.3.2168_11.peg.
- Isocitrate + NADP+ => 2-Oxoglutarate + CO2 + NADPH in the cytosol. Isocitrate Dehydrogenase (NADP) (EC 1.1.1.42), encoded by 1158463.3.2494_7.peg.
- Citrate + CoA + H+ <=> Acetyl-CoA + H2O + Oxaloacetate in the cytosol. Oxaloacetate synthase, reversible (EC 2.3.3.1, 2.3.3.3, 4.1.3.7), encoded by 1158463.3.2495.peg.
- L-malate + NAD+ <=> H+ + NADH + Oxaloacetate in the cytosol. Malate Dehydrogenase (EC 1.1.1.299, 1.1.1.37), encoded by 1158463.3.966_38.peg.
- ATP + Oxaloacetate => ADP + CO2 + Phosphoenolpyruvate in the cytosol. phosphoenolpyruvate carboxykinase (EC 4.1.1.49), encoded by 1158463.3.2586_20.peg.
- FADH2 + Ubiquinone-8 <=> FAD + Ubiquinol-8 in the cytosol. succinate dehyrdogenase (EC 1.3.99.1), encoded by (U5G_RS13980 and U5G_RS13975) or U5G_RS13970.
- Fumarate + Ubiquinol-8 => Ubiquinone-8 + Succinate in the cytosol. fumarate reductase (EC 1.3.99.1), no gene assigned.
- FAD + Succinate <=> FADH2 + Fumarate in the cytosol. succinate dehydrogenase (EC 1.3.5.2), encoded by U5G_RS13970 and U5G_RS13975 and U5G_RS13980.
- Fumarate + H2O <=> L-malate in the cytosol. Fumarase (EC 4.2.1.2), encoded by 1158463.3.2647_36.peg.
- FAD + L-malate => FADH2 + Oxaloacetate in the cytosol. (S)-Malate:FAD oxidoreductase, irreversible, encoded by U5G_RS07955 or U5G_RS06770.
- L-malate + Ubiquinone-8 => Oxaloacetate + Ubiquinol-8 in the cytosol. Malate dehydrogenase (ubiquinone 8 as acceptor) (EC 1.1.5.4), encoded by 1158463.3.400_40.peg.
- L-malate + Menaquinone 8 => Menaquinol 8 + Oxaloacetate in the cytosol. Malate dehydrogenase (menaquinone 8 as acceptor) (EC 1.1.5.4), encoded by 1158463.3.400_40.peg.
- Ubiquinone-8 + Succinate => Fumarate + Ubiquinol-8 in the cytosol. succinate dehydrogenase (irreversible) (EC 1.3.5.2), encoded by 1158463.3.1838_32.peg or 1158463.3.1839_27.peg or 1158463.3.1840_28.peg.
- Menaquinone 8 + Succinate => Fumarate + Menaquinol 8 in the cytosol. succinate dehydrogenase (irreversible) (menaquinone8), encoded by 1158463.3.1838_32.peg or 1158463.3.1839_27.peg or 1158463.3.1840_28.peg.
- ATP + CoA + Succinate <=> ADP + phosphate + Succinyl-CoA in the cytosol. succinyl-CoA synthetase (ADP-forming) (EC 6.2.1.5), encoded by 1158463.3.1997_21.peg or 1158463.3.1998_20.peg.
- dihydrolipoamide + Succinyl-CoA => S-Succinyldihydrolipoamide + CoA in the cytosol. succinyl-CoA:enzyme N6-(dihydrolipoyl)lysine S-succinyltransferase, irreversible, encoded by 1158463.3.2167_12.peg or 1158463.3.2168_11.peg.

Genes: 1158463.3.2167_12.peg, 1158463.3.2168_11.peg, U5G_RS15280, 1158463.3.2647_36.peg, 1158463.3.2494_7.peg, U5G_RS07955, U5G_RS06770, 1158463.3.966_38.peg, 1158463.3.400_40.peg, 1158463.3.2495.peg, U5G_RS14980, U5G_RS14985, 1158463.3.2586_20.peg, U5G_RS13970, U5G_RS13975, U5G_RS13980, 1158463.3.1838_32.peg, 1158463.3.1839_27.peg, 1158463.3.1840_28.peg, 1158463.3.1997_21.peg, 1158463.3.1998_20.peg